R_gnavus (DriesClose/Validation-PaRMMoSaHN): factor 430 biosynthesis
Organism: an organism or community that the file does not name
3 reactions and 1 gene.

1. S-Adenosyl-L-methionine:uroporphyrin-III C-methyltransferase, EC 2.1.1.107
   2 S-Adenosyl-L-methionine + UroporphyrinogenIII <=> H+ + 2 S-Adenosyl-homocysteine + Precorrin 2  (cytosol)
   Genes: BPNJPA_05215

2. S-adenosyl-L-methionine:uroporphyrinogen-III C-methyltransferase, EC 2.1.1.107
   S-Adenosyl-L-methionine + UroporphyrinogenIII <=> H+ + S-Adenosyl-homocysteine + Precorrin 1  (cytosol)
   Genes: BPNJPA_05215

3. S-adenosyl-L-methionine:precorrin-1 C-methyltransferase, EC 2.1.1.107
   S-Adenosyl-L-methionine + Precorrin 1 <=> S-Adenosyl-homocysteine + Precorrin 2  (cytosol)
   Genes: BPNJPA_05215